One subsystem of Path2Models BMID000000141688, a genome-scale metabolic model of Mus musculus: 25 reactions and 22 genes.
The model assigns no subsystems; reactions are grouped by the KEGG pathway of their KEGG reaction, so a group may be only a fragment of its pathway. Arrows are two-way because the pipeline did not curate directions.

1. S-adenosyl-L-methionine:3-Polyprenyl-4,5-dihydroxylate 5-O-methyltransferase, EC 2.1.1.114
   S-adenosyl-L-homocysteine + 3-Polyprenyl-4-hydroxy-5-methoxybenzoate <-> S-adenosyl-L-methionine + 3-Polyprenyl-4,5-dihydroxybenzoate  (intracellular)
   Genes: Coq3

2. S-adenosyl-L-methionine:3-hexaprenyl-4,5-dihydroxylate O-methyltransferase, EC 2.1.1.114
   H(+) + S-adenosyl-L-homocysteine + 3-all-trans-hexaprenyl-4-hydroxy-5-methoxybenzoate <-> S-adenosyl-L-methionine + 3-all-trans-hexaprenyl-4,5-dihydroxybenzoate  (intracellular)
   Genes: Coq3 or MetaCyc_MGI_101813_MONOMER

3. R08774, EC 2.1.1.201
   S-adenosyl-L-homocysteine + 2-Polyprenyl-3-methyl-6-methoxy-1,4-benzoquinone <-> S-adenosyl-L-methionine + 2-Polyprenyl-6-methoxy-1,4-benzoquinone  (intracellular)
   Genes: Coq5

4. R08773, EC 1.14.13.-
   H2O + 2-Polyprenyl-6-methoxy-1,4-benzoquinone <-> dioxygen + 2-Polyprenyl-6-methoxyphenol  (intracellular)
   Genes: Coq6

5. 4-Hydroxyphenylpyruvate:oxygen oxidoreductase (hydroxylating,decarboxylating), EC 1.13.11.27
   CO(2) + homogentisate <-> 3-(4-hydroxyphenyl)pyruvate + dioxygen  (intracellular)
   Genes: Hpd or MetaCyc_MGI_96213_MONOMER

6. L-tyrosine:2-oxoglutarate aminotransferase, EC 2.6.1.1, 2.6.1.5, 2.6.1.57, 2.6.1.9
   2-oxoglutarate + L-tyrosine zwitterion <-> 3-(4-hydroxyphenyl)pyruvate + L-glutamate  (intracellular)
   Genes: Tat or Got1 or Got2 or 641049 or Il4i1b or Lao1 or Il4i1 or 4930438A08Rik or MetaCyc_MGI_98487_MONOMER

7. R04982, EC 1.14.13.-
   H2O + 2-hexaprenyl-6-methoxy-1,4-benzoquinone <-> dioxygen + 2-hexaprenyl-6-methoxyphenol  (intracellular)
   Genes: Coq6

8. R06866, EC 4.1.1.-
   H(+) + 3-all-trans-hexaprenyl-4-hydroxy-5-methoxybenzoate <-> CO(2) + 2-hexaprenyl-6-methoxyphenol  (intracellular)

9. peptidyl-glutamate 4-carboxylase (2-methyl-3-phytyl-1,4-naphthoquinone-epoxidizing), EC 4.1.1.90
   H2O + 2,3-epoxyphylloquinone + Gla protein <-> CO(2) + phyllohydroquinone + dioxygen + Gla protein precursor  (intracellular)
   Genes: Ggcx

10. NADH:phylloquinone oxidoreductase, EC 1.6.5.2
   H(+) + NADH(2-) + Phylloquinone <-> phyllohydroquinone + NAD(+)  (intracellular)
   Genes: Nqo1

11. NADH:menaquinone oxidoreductase, EC 1.6.5.2
   H(+) + NADH(2-) + Menaquinone <-> NAD(+) + Menaquinol  (intracellular)
   Genes: Nqo1

12. peptidyl-glutamate 4-carboxylase (menaquinone-epoxidizing), EC 4.1.1.90
   H2O + Gla protein + 2,3-Epoxymenaquinone <-> CO(2) + dioxygen + Menaquinol + Gla protein precursor  (intracellular)
   Genes: Ggcx

13. R08775, EC 1.14.13.-
   H2O + NADP(+) + 2-Polyprenyl-3-methyl-5-hydroxy-6-methoxy-1,4-benzoquinone <-> H(+) + dioxygen + NADPH + 2-Polyprenyl-3-methyl-6-methoxy-1,4-benzoquinone  (intracellular)
   Genes: Coq7

14. R04984, EC 1.14.13.-
   H(+) + H2O + NADP(+) + 2-Hexaprenyl-3-methyl-5-hydroxy-6-methoxy-1,4-benzoquinone <-> H(+) + dioxygen + NADPH + 2-Hexaprenyl-3-methyl-6-methoxy-1,4-benzoquinone  (intracellular)
   Genes: Coq7

15. R04983, EC 2.1.1.201
   H(+) + S-adenosyl-L-homocysteine + 2-Hexaprenyl-3-methyl-6-methoxy-1,4-benzoquinone <-> S-adenosyl-L-methionine + 2-hexaprenyl-6-methoxy-1,4-benzoquinone  (intracellular)
   Genes: Coq5

16. R08781, EC 2.1.1.114, 2.1.1.64
   S-adenosyl-L-homocysteine + Ubiquinone <-> S-adenosyl-L-methionine + 2-Polyprenyl-3-methyl-5-hydroxy-6-methoxy-1,4-benzoquinone  (intracellular)
   Genes: Coq3

17. S-adenosyl-L-methionine:2-hexaprenyl-3-methyl-5-hydroxy-6-methoxy-1,4-benzoquinone 3-O-methyltransferase, EC 2.1.1.114
   Ubiquinone-6 + S-adenosyl-L-homocysteine <-> S-adenosyl-L-methionine + 2-Hexaprenyl-3-methyl-5-hydroxy-6-methoxy-1,4-benzoquinone  (intracellular)
   Genes: Coq3

18. S-adenosyl-L-methionine:2-nonaprenyl-3-methyl-5-hydroxy-6-methoxy-1,4-benzoquinone 3-O-methyltransferase, EC 2.1.1.64
   H(+) + S-adenosyl-L-homocysteine + Ubiquinone-9 <-> S-adenosyl-L-methionine + 3-demethylubiquinone-9  (intracellular)
   Genes: Coq3

19. menaquinone:oxidized-dithiothreitol oxidoreductase, EC 1.1.4.1
   H2O + (4R,5R)-1,2-dithiane-4,5-diol + Menaquinone <-> L-1,4-dithiothreitol + 2,3-Epoxymenaquinone  (intracellular)
   Genes: Vkorc1

20. 2-methyl-3-phytyl-1,4-naphthoquinone:oxidized-dithiothreitol oxidoreductase, EC 1.1.4.1
   Phylloquinone + H2O + (4R,5R)-1,2-dithiane-4,5-diol <-> L-1,4-dithiothreitol + 2,3-epoxyphylloquinone  (intracellular)
   Genes: Vkorc1 or MetaCyc_MGI_106442_MONOMER

21. Polyisopentenylpyrolinate:4-hydroxybenzoate nonaprenyltransferase, EC 2.5.1.-, 2.5.1.39
   H(+) + diphosphate(3-) + 4-Hydroxy-3-polyprenylbenzoate <-> 4-hydroxybenzoate + all-trans-Polyprenyl diphosphate  (intracellular)
   Genes: Coq2

22. R05616, EC 2.5.1.-, 2.5.1.39
   all-trans-Hexaprenyl diphosphate + 4-hydroxybenzoate <-> diphosphate(3-) + 3-hexaprenyl-4-hydroxybenzoate  (intracellular)
   Genes: Coq2

23. solanesyl-diphosphate:4-hydroxybenzoate nonaprenyltransferase, EC 2.5.1.39
   H(+) + diphosphate(3-) + nonaprenyl-4-hydroxybenzoate <-> 4-hydroxybenzoate + Solanesyl diphosphate  (intracellular)
   Genes: Coq2

24. chorismate pyruvate-lyase (4-hydroxybenzoate-forming), EC 4.1.3.40
   4-hydroxybenzoate + pyruvate <-> chorismate(2-)  (intracellular)

25. all-trans-octaprenyl-diphosphate:4-hydroxybenzoate 3-octaprenyltransferase, EC 2.5.1.-, 2.5.1.39
   4-hydroxybenzoate + all-trans-Octaprenyl diphosphate <-> diphosphate(3-) + 4-hydroxy-3-octaprenylbenzoate  (intracellular)
   Genes: MetaCyc_MGI_1918957_MONOMER

Genes: Coq2, Coq3, MetaCyc_MGI_101813_MONOMER, Hpd, MetaCyc_MGI_96213_MONOMER, Tat, Got1, Got2, 641049, Il4i1b, Lao1, Il4i1, 4930438A08Rik, MetaCyc_MGI_98487_MONOMER, Coq6, Coq5, Coq7, Ggcx, Vkorc1, Nqo1, MetaCyc_MGI_106442_MONOMER, MetaCyc_MGI_1918957_MONOMER

Subsystem: Ubiquinone and other terpenoid-quinone biosynthesis